Synechocystis sp. PCC 6803 (cnapy-org/metabolic-pathway-maps): Steroid biosynthesis
Organism: Synechocystis sp. PCC 6803
3 reactions and 2 genes.

- 2 Farnesyl diphosphate + H+ + NADPH → NADP+ + 2 Diphosphate + Squalene in the cytosol. Squalene synthase (EC 2.5.1.21), encoded by sll0513.
- Squalene → Diploptene in the cytosol. Squalene mutase (cyclizing) (EC 5.4.99.17), encoded by shc.
- H2O + Squalene → Diplopterol in the cytosol. Squalene mutase (cyclizing) (EC 4.2.1.129), encoded by shc.